Path2Models BMID000000141963: Phenylalanine, tyrosine and tryptophan biosynthesis
Organism: Aciduliprofundum boonei (strain DSM 19572 / T469)
8 reactions and 3 genes.
The model assigns no subsystems; reactions are grouped by the KEGG pathway of their KEGG reaction, so a group may be only a fragment of its pathway. Arrows are two-way because the pipeline did not curate directions.

- 2-oxoglutarate + L-tyrosine zwitterion ⇌ 3-(4-hydroxyphenyl)pyruvate + L-glutamate in the intracellular. L-tyrosine:2-oxoglutarate aminotransferase (EC 2.6.1.1, 2.6.1.5, 2.6.1.57, 2.6.1.9), encoded by ABOO_RS02150 or ABOO_RS02940.
- H(+) + H2O + dioxygen + L-tyrosine zwitterion ⇌ H(+) + NH4(+) + 3-(4-hydroxyphenyl)pyruvate + hydrogen peroxide in the intracellular. L-Tyrosine:oxygen oxidoreductase (deaminating) (EC 1.4.3.2), encoded by ABOO_RS02150 or ABOO_RS02940.
- pyruvate + L-tyrosine zwitterion ⇌ 3-(4-hydroxyphenyl)pyruvate + L-alanine zwitterion in the intracellular. L-tyrosine:pyruvate aminotransferase (EC 2.6.1.58), encoded by ABOO_RS02150 or ABOO_RS02940.
- pyruvate + L-phenylalanine ⇌ keto-phenylpyruvate + L-alanine zwitterion in the intracellular. L-phenylalanine:pyruvate aminotransferase (EC 2.6.1.58), encoded by ABOO_RS02150 or ABOO_RS02940.
- 2-oxoglutarate + L-phenylalanine ⇌ keto-phenylpyruvate + L-glutamate in the intracellular. L-Phenylalanine:2-oxoglutarate aminotransferase (EC 2.6.1.1, 2.6.1.24, 2.6.1.42, 2.6.1.5, 2.6.1.57, 2.6.1.58, 2.6.1.60, 2.6.1.7, 2.6.1.9), encoded by ABOO_RS02150 or ABOO_RS02940.
- H2O + NAD(+) + L-phenylalanine ⇌ H(+) + NADH(2-) + NH4(+) + keto-phenylpyruvate in the intracellular. L-phenylalanine:NAD+ oxidoreductase (deaminating) (EC 1.4.1.20, 1.4.1.9), encoded by ABOO_RS02150 or ABOO_RS02940.
- H2O + dioxygen + L-phenylalanine ⇌ NH4(+) + keto-phenylpyruvate + hydrogen peroxide in the intracellular. L-Phenylalanine:oxygen oxidoreductase (deaminating) (EC 1.4.3.2), encoded by ABOO_RS02150 or ABOO_RS02940.
- (-)-3-dehydroquinate + phosphate ⇌ 7-phospho-2-dehydro-3-deoxy-D-arabino-heptonate in the intracellular. 2-Dehydro-3-deoxy-D-arabino-heptonate 7-phosphate phosphate-lyase (cyclyzing) (EC 4.2.3.4, 4.6.1.3), encoded by MetaCyc_GJNL_553_MONOMER.

Genes: ABOO_RS02150, ABOO_RS02940, MetaCyc_GJNL_553_MONOMER